Cardiolipin Biosynthesis CL(20:2(11Z,14Z)/20:2(11Z,14Z)/20:5(5Z,8Z,11Z,14Z,17Z)/20:5(5Z,8Z,11Z,14Z,17Z)) (SMP0246755)

Organism: Homo sapiens
Category: Metabolite Pathway / Metabolic

Reactions among these elements:
1. Dihydroxyacetone phosphate + NADH => Glycerol 3-phosphate + NAD; catalyst: Glycerol-3-phosphate dehydrogenase [NAD(+)], cytoplasmic (GPD1)
2. Eicosadienoyl-CoA + Glycerol 3-phosphate => Coenzyme A + LysoPA(20:2(11Z,14Z)/0:0); catalyst: Glycerol-3-phosphate acyltransferase (GPAM)
3. LysoPA(20:2(11Z,14Z)/0:0) + Eicosadienoyl-CoA => Coenzyme A + PA(20:2(11Z,14Z)/20:2(11Z,14Z)); catalyst: 1-Acyl-sn-glycerol-3-phosphate acyltransferase epsilon

Proteins:
Glycerol-3-phosphate dehydrogenase [NAD(+)], cytoplasmic (GPD1, P21695); 1-Acyl-sn-glycerol-3-phosphate acyltransferase epsilon (AGPAT5, Q9NUQ2); Phosphatidate cytidylyltransferase 2 (CDS2, O95674); CDP-diacylglycerol--glycerol-3-phosphate 3-phosphatidyltransferase, mitochondrial (PGS1, Q32NB8); Phosphatidylglycerophosphatase and protein-tyrosine phosphatase 1 (PTPMT1, Q8WUK0); Cardiolipin synthase (CRLS1, Q9UJA2); Glycerol-3-phosphate acyltransferase

Genes in the diagram:
GPAM

Metabolites:
CDP-DG(20:5(5Z,8Z,11Z,14Z,17Z)/20:5(5Z,8Z,11Z,14Z,17Z)); Coenzyme A; Cytidine monophosphate; Cytidine triphosphate; Dihydroxyacetone phosphate; Eicosadienoyl-CoA; Glycerol 3-phosphate; Hydrogen Ion; LysoPA(20:2(11Z,14Z)/0:0); NAD; NADH; PA(20:2(11Z,14Z)/20:2(11Z,14Z)); PG(16:0/16:0); Phosphate; Pyrophosphate; Water

Summary:
Cardiolipin (CL) is an important component of the inner mitochondrial membrane where it constitutes about 20% of the total lipid composition. It is essential for the optimal function of numerous enzymes that are involved in mitochondrial energy metabolism (Wikipedia). Cardiolipin biosynthesis occurs mainly in the mitochondria, but there also exists an alternative synthesis route for CDP-diacylglycerol that takes place in the endoplasmic reticulum. This second route may supplement this pathway. All membrane-localized enzymes are coloured dark green in the image. First, dihydroxyacetone phosphate (or glycerone phosphate) from glycolysis is used by the cytosolic enzyme glycerol-3-phosphate dehydrogenase [NAD(+)] to synthesize sn-glycerol 3-phosphate. Second, the mitochondrial outer membrane enzyme glycerol-3-phosphate acyltransferase esterifies an acyl-group to the sn-1 position of sn-glycerol 3-phosphate to form 1-acyl-sn-glycerol 3-phosphate (lysophosphatidic acid or LPA). Third, the enzyme 1-acyl-sn-glycerol-3-phosphate acyltransferase converts LPA into phosphatidic acid (PA or 1,2-diacyl-sn-glycerol 3-phosphate) by esterifying an acyl-group to the sn-2 position of the glycerol backbone. PA is then transferred to the inner mitochondrial membrane to continue cardiolipin synthesis. Fourth, magnesium-dependent phosphatidate cytidylyltransferase catalyzes the conversion of PA into CDP-diacylglycerol. Fifth, CDP-diacylglycerol--glycerol-3-phosphate 3-phosphatidyltransferase synthesizes phosphatidylglycerophosphate (PGP). Sixth, phosphatidylglycerophosphatase and protein-tyrosine phosphatase dephosphorylates PGP to form phosphatidylglycerol (PG). Last, cardiolipin synthase catalyzes the synthesis of cardiolipin by transferring a phosphatidyl group from a second CDP-diacylglycerol to PG. It requires a divalent metal cation cofactor.

References:
PMID 16678169, PMID 21173190, PMID 22409430, PMID 16460752, PMID 24549054, PMID 7772607, PMID 14702039, PMID 17974005